Pathway: Cobalamin transport and metabolism - Pseudomonas aeruginosa RP73
KEGG pathway prp04980
Organism: Pseudomonas aeruginosa RP73 (Prokaryotes > Bacteria > other Gammaproteobacteria > Pseudomonas)
Genes are placed on KEGG's reference pathway by orthology. The organism may not use every step.
Class: Organismal Systems > Digestive system

Interactions and regulation (reference wiring, genes placed by orthology)
Key: -> activation, -| inhibition, => induced expression, =| repressed expression, --- binding, -+- dissociation, ..> indirect effect, -/- lost interaction, ... state change.
M062_23180 [MMAB] -> Cob(II)alamin (binding/association)

Genes
M062_23180: ATP--cobalamin adenosyltransferase [K00798; EC 2.5.1.17]
metH (M062_09640): B12-dependent methionine synthase [K00548; EC 2.1.1.13]
